One subsystem of Generated by homology with MetaCyc database (JunGeng/Microbiota-D3), a genome-scale metabolic model of Dorea longicatena DSM 13814: 3 reactions and 3 genes.

reaction | equation | compartment | EC | gene rule | PMID
selenide, water dikinase;selenophosphate synthetase | ATP + selenide + H2O => AMP + phosphate + selenophosphate | system | 2.7.9.3 | WP_130096896.1 | -
selenocysteine synthase | L-seryl-SEC-tRNAs + selenophosphate => Charged-SEC-tRNAs + phosphate | system | 2.9.1.1 | selA [WP_022416473.1] | -
seryl-tRNAsec synthetase;L-serine:tRNASec ligase (AMP-forming) | ATP + L-serine + ALA-tRNAs => AMP + L-seryl-SEC-tRNAs + diphosphate | system | 6.1.1.11 | serS [WP_006427141.1] | -

Subsystem: L-selenocysteine biosynthesis I (bacteria)